One subsystem of Lactobacillus oris strain J-1 (Tjmoutinho/Lactobacillus), a genome-scale metabolic model of Limosilactobacillus oris: 7 reactions and 7 genes.
The model file names no subsystems; reactions are grouped by the subsystem or pathway that their identifiers have in BiGG, VMH, KEGG or MetaCyc, so a group may be only a fragment of its pathway.

1. D-erythrose 4-phosphate:NAD+ oxidoreductase, EC 1.2.1.72
   H2O + NAD + D-Erythrose4-phosphate -> NADH + 2 H+ + 4-Phosphoerythronate  (cytosol)
   Genes: 1632_._6_._peg_._1515 or 1632_._6_._peg_._3250

2. ATP:pyridoxal 5'-phosphotransferase, EC 2.7.1.35
   ATP + Pyridoxal <-> ADP + Pyridoxal phosphate + H+  (cytosol)
   Genes: (1632_._6_._peg_._2947 or 1632_._6_._peg_._3142) or 1632_._6_._peg_._2709

3. O-Phospho-4-hydroxy-L-threonine phospho-lyase (adding water), EC 4.2.3.1
   H2O + 4-(Phosphonooxy)-threonine -> Phosphate + 4-Hydroxy-L-threonine  (cytosol)
   Genes: 1632_._6_._peg_._2711

4. ATP:pyridoxine 5'-phosphotransferase, EC 2.7.1.-, 2.7.1.35
   ATP + Pyridoxol <-> ADP + H+ + Pyridoxine phosphate  (cytosol)
   Genes: (1632_._6_._peg_._2947 or 1632_._6_._peg_._3142) or 1632_._6_._peg_._2709

5. ATP:pyridoxal 5'-phosphotransferase, EC 2.7.1.35
   ATP + PM <-> ADP + H+ + Pyridoxamine phosphate  (cytosol)
   Genes: (1632_._6_._peg_._2947 or 1632_._6_._peg_._3142) or 1632_._6_._peg_._2709

6. O-Phospho-4-hydroxy-L-threonine:2-oxoglutarate aminotransferase, EC 2.6.1.52
   2-Oxoglutarate + 4-(Phosphonooxy)-threonine <-> L-Glutamate + 2-Oxo-3-hydroxy-4-phosphobutanoate  (cytosol)
   Genes: 1632_._6_._peg_._3105

7. Pyridoxal 5-phosphate synthase
   L-Glutamine + Glyceraldehyde3-phosphate + D-Ribulose5-phosphate -> 3 H2O + Phosphate + Pyridoxal phosphate + L-Glutamate + H+  (cytosol)

Subsystem: Vitamin B6 metabolism